Cardiolipin Biosynthesis CL(20:4(5Z,8Z,11Z,14Z)/14:0/18:4(6Z,9Z,12Z,15Z)/16:1(9Z)) (SMP0229245)

Organism: Homo sapiens
Category: Metabolite Pathway / Metabolic

Reactions among these elements:
1. Dihydroxyacetone phosphate + NADH => Glycerol 3-phosphate + NAD; enzyme: Glycerol-3-phosphate dehydrogenase [NAD(+)], cytoplasmic (GPD1)
2. Arachidonyl-CoA + Glycerol 3-phosphate => Coenzyme A + LysoPA(20:4(5Z,8Z,11Z,14Z)/0:0); enzyme: Glycerol-3-phosphate acyltransferase (GPAM)

Proteins:
Glycerol-3-phosphate dehydrogenase [NAD(+)], cytoplasmic (GPD1, P21695); 1-Acyl-sn-glycerol-3-phosphate acyltransferase epsilon (AGPAT5, Q9NUQ2); Phosphatidate cytidylyltransferase 2 (CDS2, O95674); CDP-diacylglycerol--glycerol-3-phosphate 3-phosphatidyltransferase, mitochondrial (PGS1, Q32NB8); Phosphatidylglycerophosphatase and protein-tyrosine phosphatase 1 (PTPMT1, Q8WUK0); Cardiolipin synthase (CRLS1, Q9UJA2); Glycerol-3-phosphate acyltransferase

Genes in the diagram:
GPAM

Metabolites:
Arachidonyl-CoA; Coenzyme A; Cytidine monophosphate; Cytidine triphosphate; Dihydroxyacetone phosphate; Glycerol 3-phosphate; Hydrogen Ion; LysoPA(20:4(5Z,8Z,11Z,14Z)/0:0); NAD; NADH; PA(20:4(5Z,8Z,11Z,14Z)/14:0); PG(16:0/16:0); Phosphate; Pyrophosphate; Tetradecanoyl-CoA ; Water

Summary:
Cardiolipin (CL) is an important component of the inner mitochondrial membrane where it constitutes about 20% of the total lipid composition. It is essential for the optimal function of numerous enzymes that are involved in mitochondrial energy metabolism (Wikipedia). Cardiolipin biosynthesis occurs mainly in the mitochondria, but there also exists an alternative synthesis route for CDP-diacylglycerol that takes place in the endoplasmic reticulum. This second route may supplement this pathway. All membrane-localized enzymes are coloured dark green in the image. First, dihydroxyacetone phosphate (or glycerone phosphate) from glycolysis is used by the cytosolic enzyme glycerol-3-phosphate dehydrogenase [NAD(+)] to synthesize sn-glycerol 3-phosphate. Second, the mitochondrial outer membrane enzyme glycerol-3-phosphate acyltransferase esterifies an acyl-group to the sn-1 position of sn-glycerol 3-phosphate to form 1-acyl-sn-glycerol 3-phosphate (lysophosphatidic acid or LPA). Third, the enzyme 1-acyl-sn-glycerol-3-phosphate acyltransferase converts LPA into phosphatidic acid (PA or 1,2-diacyl-sn-glycerol 3-phosphate) by esterifying an acyl-group to the sn-2 position of the glycerol backbone. PA is then transferred to the inner mitochondrial membrane to continue cardiolipin synthesis. Fourth, magnesium-dependent phosphatidate cytidylyltransferase catalyzes the conversion of PA into CDP-diacylglycerol. Fifth, CDP-diacylglycerol--glycerol-3-phosphate 3-phosphatidyltransferase synthesizes phosphatidylglycerophosphate (PGP). Sixth, phosphatidylglycerophosphatase and protein-tyrosine phosphatase dephosphorylates PGP to form phosphatidylglycerol (PG). Last, cardiolipin synthase catalyzes the synthesis of cardiolipin by transferring a phosphatidyl group from a second CDP-diacylglycerol to PG. It requires a divalent metal cation cofactor.

References:
PMID 16678169, PMID 21173190, PMID 22409430, PMID 16460752, PMID 24549054, PMID 7772607, PMID 14702039, PMID 17974005